One subsystem of 790_or_mb1_mdr_rdr_dp_mb2_lib_bz_fix (JorgeAEP/JorgeEspejel_MasterThesis), a genome-scale metabolic model of an organism or community that the file does not name: 12 reactions and 16 genes.
The model file names no subsystems; reactions are grouped by the subsystem or pathway that their identifiers have in BiGG, VMH, KEGG or MetaCyc, so a group may be only a fragment of its pathway.

1. Oxoglutarate dehydrogenase (dihydrolipoamide S-succinyltransferase), EC 2.3.1.61
   CoA + S Succinyldihydrolipoamide => Dihydrolipoamide + Succinyl-CoA  (cytosol)

2. Succinyl-CoA synthetase (ADP-forming), EC 6.2.1.5
   ATP + CoA + Succinate <=> ADP + Phosphate + Succinyl-CoA  (cytosol)
   Genes: COMOFD_01011 and COMOFD_01012

3. FRD, EC 1.3.5.1
   FADH2 + Fumarate => FAD + Succinate  (cytosol)
   Genes: COMOFD_02104

4. Fumarate reductase, EC 1.3.99.1
   2-Demethylmenaquinol 8 + Fumarate => 2-Demethylmenaquinone 8 + Succinate  (cytosol)

5. Fumarase, EC 4.2.1.2
   Fumarate + H2O <=> L-Malate  (cytosol)
   Genes: COMOFD_00166 or COMOFD_04011 or COMOFD_04361

6. Malate dehydrogenase (ubiquinone 8 as acceptor)
   L-Malate + Ubiquinone-8 => Oxaloacetate + Ubiquinol-8  (cytosol)
   Genes: COMOFD_01815 or COMOFD_04580

7. Citrate synthase, EC 2.3.3.1, 2.3.3.16, 2.3.3.3
   Acetyl-CoA + H2O + Oxaloacetate => Citrate + CoA + H+  (cytosol)
   Genes: COMOFD_01003

8. Aconitase (half-reaction A, Citrate hydro-lyase), EC 4.2.1.3
   Citrate <=> Cis-Aconitate + H2O  (cytosol)
   Genes: COMOFD_01304 or COMOFD_02889

9. Aconitase (half-reaction B, Isocitrate hydro-lyase), EC 4.2.1.3
   Cis-Aconitate + H2O <=> Isocitrate  (cytosol)
   Genes: COMOFD_01304 or COMOFD_02889

10. Isocitrate dehydrogenase (NADP), EC 1.1.1.42
   Isocitrate + NADP+ <=> 2-Oxoglutarate + CO2 + NADPH  (cytosol)
   Genes: COMOFD_03368 or COMOFD_03369

11. 2-Oxogluterate dehydrogenase, EC 1.2.1.52, 1.2.4.2, 1.8.1.4, 2.3.1.61
   2-Oxoglutarate + CoA + NAD+ => CO2 + NADH + Succinyl-CoA  (cytosol)
   Genes: COMOFD_01008 and COMOFD_01009 and COMOFD_01010

12. Succinate dehydrogenase, EC 1.3.5.1
   FADH2 + Fumarate => FAD + Succinate  (cytosol)
   Genes: COMOFD_02104

Subsystem: Citric Acid Cycle